Pathway: Ascorbate and aldarate metabolism - Gordonia sp. PS3
KEGG pathway gop00053
Organism: Gordonia sp. PS3 (Prokaryotes > Bacteria > Actinomycetota > Gordonia)
Derived from the reference map by orthology, which does not show that the pathway is active here.
Only part of this genome's gene assignments is listed here.
Class: Metabolism > Carbohydrate metabolism

[Reactions]
* D-Glucuronolactone <=> D-Glucarate. D-Glucuronolactone + NAD+ + 2 H2O <=> D-Glucarate + NADH + H+ (R02957, EC 1.2.1.3). Catalysed by aldehyde dehydrogenase (NAD+): ACE11G_14665, ACE11G_15430.
* 2,5-Dioxopentanoate <=> 2-Oxoglutarate. 2,5-Dioxopentanoate + NADP+ + H2O <=> 2-Oxoglutarate + NADPH + H+ (R00264, EC 1.2.1.3). Catalysed by aldehyde dehydrogenase (NAD+): ACE11G_14665, ACE11G_15430.
